Fatty acid biosynthesis in an organism or community that the file does not name
Subsystem of mbry_add_from_modelseed_4.xml_gapfill_model (xinlia/BuildGEM), a genome-scale metabolic model of an organism or community that the file does not name. It holds 44 reactions.
The model file names no subsystems; reactions are grouped by the subsystem or pathway that their identifiers have in BiGG, VMH, KEGG or MetaCyc, so a group may be only a fragment of its pathway.

reaction | equation | compartment | EC | gene rule | PMID
Hexadecanoyl-[acyl-carrier protein]:malonyl-CoA C-acyltransferase(decarboxylating, oxoacyl- and enoyl-reducing) | NAD + hexadecanoyl-acp <=> (2E)-Hexadecenoyl-[acp] + NADH + H+ | cytosol | 2.3.1.86, 1.3.1.9 | - | -
(3R)-3-Hydroxypalmitoyl-[acyl-carrier-protein] hydro-lyase | 2 H+ + R-3-hydroxypalmitoyl-acyl-carrierprotein- <=> H2O + (2E)-Hexadecenoyl-[acp] | cytosol | 2.3.1.86, 2.3.1.85, 4.2.1.61 | - | -
Hexadecanoyl-[acyl-carrier protein:malonyl-CoA C-acyltransferase(decarboxylating, oxoacyl- and enoyl-reducing and thioester-hydrolysing) | NADP + hexadecanoyl-acp <=> NADPH + H+ + (2E)-Hexadecenoyl-[acp] | cytosol | 2.3.1.85, 1.3.1.10 | - | -
(3R)-3-Hydroxypalmitoyl-[acyl-carrier-protein]:NADP+ oxidoreductase | R-3-hydroxypalmitoyl-acyl-carrierprotein- + NADP + 2 H+ <=> NADPH + 3-oxohexadecanoyl-acp | cytosol | 2.3.1.86, 2.3.1.85, 1.1.1.100 | - | -
Tetradecanoyl-[acyl-carrier protein]:malonyl-CoA C-acyltransferase(decarboxylating, oxoacyl- and enoyl-reducing) | NAD + Myristoyl-ACP <=> (2E)-Tetradecenoyl-[acp] + NADH + 2 H+ | cytosol | 2.3.1.86, 1.3.1.9 | - | -
(3R)-3-Hydroxypalmitoyl-[acyl-carrier-protein] hydro-lyase | HMA <=> H2O + (2E)-Tetradecenoyl-[acp] | cytosol | 4.2.1.59, 2.3.1.86, 2.3.1.85, 4.2.1.61 | - | -
Tetradecanoyl-[acyl-carrier protein]:malonyl-CoA C-acyltransferase(decarboxylating, oxoacyl- and enoyl-reducing and thioester-hydrolysing) | NADP + Myristoyl-ACP <=> NADPH + 2 H+ + (2E)-Tetradecenoyl-[acp] | cytosol | 2.3.1.85, 1.3.1.10 | - | -
(3R)-3-Hydroxytetradecanoyl-[acyl-carrier-protein]:NADP+ oxidoreductase | HMA + NADP <=> NADPH + 3-oxotetradecanoyl-acp | cytosol | 2.3.1.86, 2.3.1.85, 1.1.1.100 | - | -
Dodecanoyl-[acyl-carrier protein]:malonyl-CoA C-acyltransferase(decarboxylating, oxoacyl- and enoyl-reducing) | NAD + Dodecanoyl-ACP <=> (2E)-Dodecenoyl-[acp] + NADH + 2 H+ | cytosol | 2.3.1.86, 1.3.1.9 | - | -
(3R)-3-Hydroxybutanoyl-[acyl-carrier-protein] hydro-lyase | D-3-Hydroxydodecanoyl-[acp] <=> H2O + (2E)-Dodecenoyl-[acp] | cytosol | 4.2.1.58, 4.2.1.61, 4.2.1.60, 2.3.1.85, 4.2.1.59, 2.3.1.86 | - | -
Dodecanoyl-[acyl-carrier protein]: malonyl-CoA C-acyltransferase(decarboxylating, oxoacyl- and enoyl-reducing and thioester-hydrolysing) | NADP + Dodecanoyl-ACP <=> NADPH + 2 H+ + (2E)-Dodecenoyl-[acp] | cytosol | 2.3.1.86, 2.3.1.85, 1.3.1.39, 1.3.1.10 | - | -
(3R)-3-Hydroxydodecanoyl-[acyl-carrier-protein]:NADP+ oxidoreductase | D-3-Hydroxydodecanoyl-[acp] + NADP <=> NADPH + 3-oxododecanoyl-acp | cytosol | 2.3.1.86, 2.3.1.85, 1.1.1.100 | - | -
Decanoyl-[acyl-carrier protein]:malonyl-CoA C-acyltransferase(decarboxylating, oxoacyl- and enoyl-reducing) | NAD + Decanoyl-ACP <=> (2E)-Decenoyl-[acp] + NADH + 2 H+ | cytosol | 2.3.1.86, 1.3.1.9 | - | -
(3R)-3-Hydroxybutanoyl-[acyl-carrier-protein] hydro-lyase | (R)-3-Hydroxydecanoyl-[acyl-carrier protein] <=> H2O + H+ + (2E)-Decenoyl-[acp] | cytosol | 4.2.1.58, 4.2.1.61, 4.2.1.60, 2.3.1.85, 2.3.1.86 | - | -
decenoyl-[acyl-carrier-protein] delta2-trans-delta3-cis-isomerase | (2E)-Decenoyl-[acp] <=> cis-3-Decenoyl-[acyl-carrier protein] | cytosol | 5.3.3.14 | - | -
Decanoyl-[acyl-carrier protein]:malonyl-CoA C-acyltransferase(decarboxylating, oxoacyl- and enoyl-reducing and thioester-hydrolysing) | NADP + Decanoyl-ACP <=> NADPH + 2 H+ + (2E)-Decenoyl-[acp] | cytosol | 2.3.1.85, 1.3.1.10 | - | -
(3R)-3-Hydroxydecanoyl-[acyl-carrier-protein]:NADP+ oxidoreductase | (R)-3-Hydroxydecanoyl-[acyl-carrier protein] + NADP <=> NADPH + H+ + 3-oxodecanoyl-acp | cytosol | 2.3.1.86, 2.3.1.85, 1.1.1.100 | - | -
Octanoyl-[acyl-carrier protein]:malonyl-CoA C-acyltransferase(decarboxylating, oxoacyl- and enoyl-reducing) | NAD + Octanoyl-ACP <=> (2E)-Octenoyl-[acp] + NADH + H+ | cytosol | 2.3.1.86, 1.3.1.9 | - | -
(3R)-3-Hydroxybutanoyl-[acyl-carrier-protein] hydro-lyase | (R)-3-Hydroxyoctanoyl-[acyl-carrier protein] <=> H2O + (2E)-Octenoyl-[acp] | cytosol | 4.2.1.58, 4.2.1.61, 2.3.1.85, 4.2.1.59, 2.3.1.86 | - | -
Octanoyl-[acyl-carrier protein]:malonyl-CoA C-acyltransferase(decarboxylating, oxoacyl- and enoyl-reducing and thioester-hydrolysing) | NADP + Octanoyl-ACP <=> NADPH + H+ + (2E)-Octenoyl-[acp] | cytosol | 2.3.1.85, 1.3.1.39, 1.3.1.10 | - | -
(3R)-3-Hydroxyoctanoyl-[acyl-carrier-protein]:NADP+ oxidoreductase | (R)-3-Hydroxyoctanoyl-[acyl-carrier protein] + NADP <=> NADPH + H+ + 3-oxooctanoyl-acp | cytosol | 2.3.1.86, 2.3.1.85, 1.1.1.100 | - | -
Hexanoyl-[acyl-carrier protein]:malonyl-CoA C-acyltransferase(decarboxylating, oxoacyl- and enoyl-reducing) | NAD + Hexanoyl-ACP <=> (2E)-Hexenoyl-[acp] + NADH + H+ | cytosol | 2.3.1.86, 1.3.1.9 | - | -
(3R)-3-Hydroxybutanoyl-[acyl-carrier-protein] hydro-lyase | D-3-Hydroxyhexanoyl-[acp] <=> H2O + (2E)-Hexenoyl-[acp] | cytosol | 4.2.1.59, 2.3.1.86, 2.3.1.85, 4.2.1.58 | - | -
Hexanoyl-[acyl-carrier protein]:oxoacyl- and enoyl-reducing and thioester-hydrolysing) | NADP + Hexanoyl-ACP <=> NADPH + H+ + (2E)-Hexenoyl-[acp] | cytosol | 2.3.1.85, 1.3.1.39, 1.3.1.10 | - | -
(3R)-3-Hydroxyhexanoyl-[acyl-carrier-protein]:NADP+ oxidoreductase | D-3-Hydroxyhexanoyl-[acp] + NADP <=> NADPH + 3-Oxohexanoyl-[acp] | cytosol | 2.3.1.86, 2.3.1.85, 1.1.1.100 | - | -
Butyryl-[acyl-carrier protein]:malonyl-CoA C-acyltransferase(decarboxylating, oxoacyl- and enoyl-reducing) | NAD + Butyryl-ACP <=> But-2-enoyl-[acyl-carrier protein] + NADH + 2 H+ | cytosol | 2.3.1.86, 1.3.1.9 | - | -
(3R)-3-Hydroxybutanoyl-[acyl-carrier-protein] hydro-lyase | (R)-3-Hydroxybutanoyl-[acyl-carrier protein] <=> H2O + But-2-enoyl-[acyl-carrier protein] | cytosol | 4.2.1.58 | - | -
Butyryl-[acyl-carrier protein]:malonyl-CoA C-acyltransferase(decarboxylating, oxoacyl- and enoyl-reducing and thioester-hydrolysing) | NADP + Butyryl-ACP <=> NADPH + 2 H+ + But-2-enoyl-[acyl-carrier protein] | cytosol | 1.3.1.10 | - | -
(3R)-3-Hydroxybutanoyl-[acyl-carrier protein]:NADP+ oxidoreductase | NADP + (R)-3-Hydroxybutanoyl-[acyl-carrier protein] <=> Acetoacetyl-ACP + NADPH | cytosol | 2.3.1.86, 2.3.1.85, 1.1.1.100 | - | -
Acetyl-CoA:carbon-dioxide ligase (ADP-forming) | H2CO3 + ATP + Acetyl-CoA <=> ADP + Phosphate + H+ + Malonyl-CoA | cytosol | 6.4.1.2 | - | -
Malonyl-CoA:[acyl-carrier-protein] S-malonyltransferase | Malonyl-CoA + H+ + ACP => CoA + Malonyl-acyl-carrierprotein- | cytosol | 2.3.1.86, 2.3.1.85, 2.3.1.39 | - | -
3oxoacyl-acp synthase (c18:0) | hexadecanoyl-acp + Malonyl-acyl-carrierprotein- + H+ => ACP + 3-Oxostearoyl-[acp] + CO2 | cytosol | 2.3.1.-, 2.3.1.41, 2.3.1.179 | - | -
3oxoacyl-acp reductase (c18:0) | NADPH + H+ + 3-Oxostearoyl-[acp] <=> NADP + 3-Hydroxystearoyl-[acp] | cytosol | 1.1.1.100 | - | -
3hydroxyacyl-acp dehydratase (c18:0) | 3-Hydroxystearoyl-[acp] <=> H2O + (2E)-Octadecenoyl-[acp] | cytosol | 4.2.1.- | - | -
rxn07579 | (2E)-Octadecenoyl-[acp] + NADH + H+ <=> Stearoyl-[acyl-carrier protein] + NAD | cytosol | 1.3.1.-, 1.3.1.9 | - | -
Tetradecanoyl-[acyl-carrier protein]:malonyl-[acyl-carrier-protein] C-acyltransferase (decarboxylating) | Myristoyl-ACP + Malonyl-acyl-carrierprotein- => 3-oxohexadecanoyl-acp + CO2 + ACP | cytosol | 2.3.1.41, 2.3.1.179, 2.3.1.180, 2.3.1.85, 2.3.1.86 | - | -
dodecanoyl-[acyl-carrier-protein]:malonyl-[acyl-carrier-protein] C-acyltransferase (decarboxylating) | Dodecanoyl-ACP + Malonyl-acyl-carrierprotein- => 3-oxotetradecanoyl-acp + CO2 + ACP | cytosol | 2.3.1.41, 2.3.1.179, 2.3.1.180, 2.3.1.85, 2.3.1.86 | - | -
Decanoyl-[acyl-carrier protein]:malonyl-[acyl-carrier-protein] C-acyltransferase (decarboxylating) | Decanoyl-ACP + Malonyl-acyl-carrierprotein- => 3-oxododecanoyl-acp + CO2 + ACP | cytosol | 2.3.1.41, 2.3.1.179, 2.3.1.180, 2.3.1.85, 2.3.1.86 | - | -
Octanoyl-[acyl-carrier protein]:malonyl-[acyl-carrier-protein] C-acyltransferase (decarboxylating) | Octanoyl-ACP + Malonyl-acyl-carrierprotein- => 3-oxodecanoyl-acp + CO2 + ACP | cytosol | 2.3.1.41, 2.3.1.179, 2.3.1.180, 2.3.1.85, 2.3.1.86 | - | -
hexanoyl-[acyl-carrier protein]:malonyl-[acyl-carrier-protein] C-acyltransferase (decarboxylating) | Hexanoyl-ACP + H+ + Malonyl-acyl-carrierprotein- => 3-oxooctanoyl-acp + CO2 + ACP | cytosol | 2.3.1.41, 2.3.1.179, 2.3.1.180, 2.3.1.85, 2.3.1.86 | - | -
butyryl-[acyl-carrier protein]:malonyl-[acyl-carrier-protein] C-acyltransferase (decarboxylating) | Butyryl-ACP + Malonyl-acyl-carrierprotein- => 3-Oxohexanoyl-[acp] + CO2 + ACP | cytosol | 2.3.1.41, 2.3.1.179, 2.3.1.180, 2.3.1.85, 2.3.1.86 | - | -
Acyl-[acyl-carrier-protein]:malonyl-[acyl-carrier-protein] C-acyltransferase (decarboxylating) | Acetyl-ACP + Malonyl-acyl-carrierprotein- => CO2 + Acetoacetyl-ACP + ACP | cytosol | 2.3.1.41, 2.3.1.179, 2.3.1.180, 2.3.1.85, 2.3.1.86 | - | -
FabH | Acetyl-CoA + Malonyl-acyl-carrierprotein- => CoA + CO2 + Acetoacetyl-ACP | cytosol | 2.3.1.180 | - | -
Palmitate:CoA ligase (AMP-forming) | Palmitate + ATP + CoA => Palmitoyl-CoA + PPi + AMP + H+ | cytosol | 6.2.1.3 | - | -